One subsystem of minimal_trustworthy_baseline updatedv3.1 (G51-G56 integrated) (nk17111025-hub/ATCC23270-GEM), a genome-scale metabolic model of an organism or community that the file does not name: 8 reactions.
The model file names no subsystems; reactions are grouped by the subsystem or pathway that their identifiers have in BiGG, VMH, KEGG or MetaCyc, so a group may be only a fragment of its pathway.

1. dihydroneopterin aldolase
   Dihydroneopterin <-> Glycolaldehyde + 6-Hydroxymethyl_dihydropterin  (cytoplasm)

2. Glycolaldehyde dehydrogenase, EC 1.2.1.21
   H2O + NAD + Glycolaldehyde -> 2 H+ + NADH + Glycolate  (cytoplasm)

3. methylenetetrahydrofolate dehydrogenase (NAD+), EC 1.5.1.15
   NAD + 5,10-Methylenetetrahydrofolate -> NADH + 5,10-Methenyl-THF  (cytoplasm)

4. Tetrahydrofolate aminomethyltransferase, EC 2.1.2.10
   H2O + 5,10-Methenyl-THF <-> H+ + 5-Formyltetrahydrofolate  (cytoplasm)

5. methenyltetrahydrofolate cyclohydrolase, EC 1.5.1.15, 3.5.4.9
   H2O + 5,10-Methenyl-THF <-> H+ + 10-Formyltetrahydrofolate  (cytoplasm)

6. formate-tetrahydrofolate ligase
   Orthophosphate + ADP + 10-Formyltetrahydrofolate -> ATP + Formate + Tetrahydrofolate  (cytoplasm)

7. formyltetrahydrofolate deformylase, EC 3.5.1.10
   H2O + 10-Formyltetrahydrofolate -> H+ + Formate + Tetrahydrofolate  (cytoplasm)

8. Cobalamin-dependent homocysteine transmethylase, EC 1.5.1.20
   H+ + NADPH + 5,10-Methylenetetrahydrofolate <-> NADP + 5-Methyltetrahydrofolate  (cytoplasm)

Subsystem: Folate Metabolism